# Sulfur metabolism - Edwardsiella sp. EA181011
KEGG pathway edw00920
Organism: Edwardsiella sp. EA181011 (Prokaryotes > Bacteria > Enterobacteria > Edwardsiella)
The steps and any description are KEGG's general ones. This genome's genes are matched to them by orthology.
Only part of this genome's gene assignments is listed here.
Class: Metabolism > Energy metabolism

[Cysteine biosynthesis, serine => cysteine (module M00021, complete in this genome)]
Step 1: L-Serine => O-Acetyl-L-serine. L-Serine + Acetyl-CoA <=> O-Acetyl-L-serine + CoA (R00586, EC 2.3.1.30). Catalysed by serine O-acetyltransferase: cysE (QY76_03305), QY76_10460.
Step 2: O-Acetyl-L-serine + Hydrogen sulfide => L-Cysteine. O-Acetyl-L-serine + Hydrogen sulfide <=> L-Cysteine + Acetate (R00897, EC 2.5.1.47). Catalysed by cysteine synthase: QY76_14560.

[Further reactions]
  Sulfite <=> Hydrogen sulfide. Hydrogen sulfide + 3 NADP+ + 3 H2O <=> Sulfite + 3 NADPH + 3 H+ (R00858, EC 1.8.1.2). Catalysed by anaerobic sulfite reductase subunit B: QY76_11435.
  3'-Phosphoadenylyl sulfate => Adenylyl sulfate. 3'-Phosphoadenylyl sulfate + H2O <=> Adenylyl sulfate + Orthophosphate (R00508, EC 3.1.3.7). Catalysed by 3'(2'), 5'-bisphosphate nucleotidase: QY76_01030.
  Sulfite <=> Hydrogen sulfide. Sulfite + 3 NADH + 3 H+ <=> Hydrogen sulfide + 3 NAD+ + 3 H2O (R10146). Catalysed by anaerobic sulfite reductase subunit B: QY76_11435.
  Dimethyl sulfoxide => Dimethyl sulfide. Dimethyl sulfide + Menaquinone + H2O <=> Dimethyl sulfoxide + Menaquinol (R09501, EC 1.8.5.3). Catalysed by anaerobic dimethyl sulfoxide reductase subunit A: QY76_09345.
  Thiosulfate => Sulfite. Thiosulfate + Cyanide ion <=> Sulfite + Thiocyanate (R01931, EC 2.8.1.1). Catalysed by thiosulfate sulfurtransferase: glpE (QY76_03905).
  Thiosulfate <=> Hydrogen sulfide + Sulfite. Thiosulfate + Menaquinol <=> Sulfite + Hydrogen sulfide + Menaquinone (R10149, EC 1.8.5.5). Catalysed by thiosulfate reductase / polysulfide reductase chain A: QY76_11045; thiosulfate reductase cytochrome b subunit: QY76_04105, QY76_11055.
  L-Homoserine => O-Succinyl-L-homoserine. Succinyl-CoA + L-Homoserine <=> CoA + O-Succinyl-L-homoserine (R01777, EC 2.3.1.46). Catalysed by homoserine O-succinyltransferase/O-acetyltransferase: QY76_04575.

[Modules complete in this genome]
  Cysteine biosynthesis, serine => cysteine (M00021)
